Lactobacillus salivarius strain JCM 1044 (Tjmoutinho/Lactobacillus): Streptomycin biosynthesis
Organism: Ligilactobacillus salivarius
7 reactions and 8 genes.
The model file names no subsystems; reactions are grouped by the subsystem or pathway that their identifiers have in BiGG, VMH, KEGG or MetaCyc, so a group may be only a fragment of its pathway.

1. dTTP:alpha-D-glucose-1-phosphate thymidylyltransferase (rxn01675_c), EC 2.7.7.24
   Glucose-1-phosphate + TTP ⇌ PPi + dTDPglucose  (cytosol)
   Genes: 1624__SBML_DOT5SBML_DOT__peg_._887

2. dTDPglucose 4,6-hydro-lyase (rxn01997_c), EC 4.2.1.46
   dTDPglucose → H2O + dTDP-4-oxo-6-deoxy-D-glucose  (cytosol)
   Genes: 1624__SBML_DOT5SBML_DOT__peg_._885

3. dTDP-4-dehydro-6-deoxy-D-glucose 3,5-epimerase (rxn02000_c), EC 5.1.3.13
   dTDP-4-oxo-6-deoxy-D-glucose ⇌ dTDP-4-oxo-L-rhamnose  (cytosol)
   Genes: 1624__SBML_DOT5SBML_DOT__peg_._886

4. dTDP-6-deoxy-L-mannose:NADP+ 4-oxidoreductase (rxn02003_c), EC 1.1.1.133
   NADP + dTDP-rhamnose ⇌ NADPH + H+ + dTDP-4-oxo-L-rhamnose  (cytosol)
   Genes: 1624__SBML_DOT5SBML_DOT__peg_._884 or 1624__SBML_DOT5SBML_DOT__peg_._884

5. 1D-myo-Inositol 3-phosphate phosphohydrolase (rxn00883_c), EC 3.1.3.25
   H2O + Inositol 3-phosphate → Phosphate + L-Inositol  (cytosol)
   Genes: 1624__SBML_DOT5SBML_DOT__peg_._1763

6. ATP:streptomycin 6-phosphotransferase (rxn01593_c), EC 2.7.1.72
   ATP + Streptomycin ⇌ ADP + Streptomycin 6-phosphate  (cytosol)
   Genes: 1624__SBML_DOT5SBML_DOT__peg_._1629 or 1624__SBML_DOT5SBML_DOT__peg_._959

7. ATP:D-glucose 6-phosphotransferase (rxn00216_c), EC 2.7.1.1, 2.7.1.2
   ATP + D-Glucose ⇌ ADP + H+ + D-glucose-6-phosphate  (cytosol)
   Genes: 1624__SBML_DOT5SBML_DOT__peg_._1663